# Cardiolipin Biosynthesis CL(10:0/a-15:0/16:0/a-21:0) (SMP0179606)

Organism: Homo sapiens
Category: Metabolite Pathway / Metabolic

## Description
Cardiolipin (CL) is an important component of the inner mitochondrial membrane where it constitutes about 20% of the total lipid composition. It is essential for the optimal function of numerous enzymes that are involved in mitochondrial energy metabolism (Wikipedia). Cardiolipin biosynthesis occurs mainly in the mitochondria, but there also exists an alternative synthesis route for CDP-diacylglycerol that takes place in the endoplasmic reticulum. This second route may supplement this pathway. All membrane-localized enzymes are coloured dark green in the image. First, dihydroxyacetone phosphate (or glycerone phosphate) from glycolysis is used by the cytosolic enzyme glycerol-3-phosphate dehydrogenase [NAD(+)] to synthesize sn-glycerol 3-phosphate. Second, the mitochondrial outer membrane enzyme glycerol-3-phosphate acyltransferase esterifies an acyl-group to the sn-1 position of sn-glycerol 3-phosphate to form 1-acyl-sn-glycerol 3-phosphate (lysophosphatidic acid or LPA). Third, the enzyme 1-acyl-sn-glycerol-3-phosphate acyltransferase converts LPA into phosphatidic acid (PA or 1,2-diacyl-sn-glycerol 3-phosphate) by esterifying an acyl-group to the sn-2 position of the glycerol backbone. PA is then transferred to the inner mitochondrial membrane to continue cardiolipin synthesis. Fourth, magnesium-dependent phosphatidate cytidylyltransferase catalyzes the conversion of PA into CDP-diacylglycerol. Fifth, CDP-diacylglycerol--glycerol-3-phosphate 3-phosphatidyltransferase synthesizes phosphatidylglycerophosphate (PGP). Sixth, phosphatidylglycerophosphatase and protein-tyrosine phosphatase dephosphorylates PGP to form phosphatidylglycerol (PG). Last, cardiolipin synthase catalyzes the synthesis of cardiolipin by transferring a phosphatidyl group from a second CDP-diacylglycerol to PG. It requires a divalent metal cation cofactor.

## Proteins
Glycerol-3-phosphate dehydrogenase [NAD(+)], cytoplasmic (GPD1, P21695); 1-Acyl-sn-glycerol-3-phosphate acyltransferase epsilon (AGPAT5, Q9NUQ2); Phosphatidate cytidylyltransferase 2 (CDS2, O95674); CDP-diacylglycerol--glycerol-3-phosphate 3-phosphatidyltransferase, mitochondrial (PGS1, Q32NB8); Phosphatidylglycerophosphatase and protein-tyrosine phosphatase 1 (PTPMT1, Q8WUK0); Cardiolipin synthase (CRLS1, Q9UJA2); Glycerol-3-phosphate acyltransferase

## Genes in the diagram
GPAM

## Metabolites
Anteisopentadecanoyl-CoA; Coenzyme A; Cytidine monophosphate; Cytidine triphosphate; Decanoyl-CoA; Dihydroxyacetone phosphate; Glycerol 3-phosphate; Hydrogen Ion; LysoPA(10:0/0:0); NAD; NADH; PA(10:0/a-15:0); PG(16:0/16:0); Phosphate; Pyrophosphate; Water

## Reactions among these elements
1. Dihydroxyacetone phosphate + NADH => Glycerol 3-phosphate + NAD; catalyst: Glycerol-3-phosphate dehydrogenase [NAD(+)], cytoplasmic (GPD1)
2. Decanoyl-CoA + Glycerol 3-phosphate => Coenzyme A + LysoPA(10:0/0:0); catalyst: Glycerol-3-phosphate acyltransferase (GPAM), glycerol-3-phosphate acyltransferase
3. LysoPA(10:0/0:0) + Anteisopentadecanoyl-CoA => Coenzyme A + PA(10:0/a-15:0); catalyst: 1-Acyl-sn-glycerol-3-phosphate acyltransferase epsilon

## References
PMID 16678169, PMID 21173190, PMID 22409430, PMID 18238778, PMID 16460752, PMID 24549054, PMID 7772607, PMID 14702039, PMID 17974005